Cardiolipin Biosynthesis CL(10:0/14:0/18:0/23:0) (SMP0177524, PW179216)

Organism: Homo sapiens
Category: Metabolite Pathway / Metabolic

Description:
Cardiolipin (CL) is an important component of the inner mitochondrial membrane where it constitutes about 20% of the total lipid composition. It is essential for the optimal function of numerous enzymes that are involved in mitochondrial energy metabolism (Wikipedia). Cardiolipin biosynthesis occurs mainly in the mitochondria, but there also exists an alternative synthesis route for CDP-diacylglycerol that takes place in the endoplasmic reticulum. This second route may supplement this pathway. All membrane-localized enzymes are coloured dark green in the image. First, dihydroxyacetone phosphate (or glycerone phosphate) from glycolysis is used by the cytosolic enzyme glycerol-3-phosphate dehydrogenase [NAD(+)] to synthesize sn-glycerol 3-phosphate. Second, the mitochondrial outer membrane enzyme glycerol-3-phosphate acyltransferase esterifies an acyl-group to the sn-1 position of sn-glycerol 3-phosphate to form 1-acyl-sn-glycerol 3-phosphate (lysophosphatidic acid or LPA). Third, the enzyme 1-acyl-sn-glycerol-3-phosphate acyltransferase converts LPA into phosphatidic acid (PA or 1,2-diacyl-sn-glycerol 3-phosphate) by esterifying an acyl-group to the sn-2 position of the glycerol backbone. PA is then transferred to the inner mitochondrial membrane to continue cardiolipin synthesis. Fourth, magnesium-dependent phosphatidate cytidylyltransferase catalyzes the conversion of PA into CDP-diacylglycerol. Fifth, CDP-diacylglycerol--glycerol-3-phosphate 3-phosphatidyltransferase synthesizes phosphatidylglycerophosphate (PGP). Sixth, phosphatidylglycerophosphatase and protein-tyrosine phosphatase dephosphorylates PGP to form phosphatidylglycerol (PG). Last, cardiolipin synthase catalyzes the synthesis of cardiolipin by transferring a phosphatidyl group from a second CDP-diacylglycerol to PG. It requires a divalent metal cation cofactor.

References:
PMID 16678169, PMID 21173190, PMID 22409430, PMID 16460752, PMID 24549054, PMID 7772607, PMID 14702039, PMID 17974005